modelKMX_EST (edkerk/pcSecYeastSpecies): Transport (part 105 of 110)
Organism: an organism or community that the file does not name
21473 reactions and 269 genes.
The model file names no subsystems; reactions are grouped by the subsystem or pathway that their identifiers have in BiGG, VMH, KEGG or MetaCyc, so a group may be only a fragment of its pathway.

19775. symport: H+, ribitol [e]<=>[c] (r_1390_25_fwd)
   H+ [extracellular] + ribitol [extracellular] → H+ [cytoplasm] + ribitol [cytoplasm]
   Genes: KLMA_80101

19776. symport: H+, ribitol [e]<=>[c] (r_1390_25_rvs)
   H+ [cytoplasm] + ribitol [cytoplasm] → H+ [extracellular] + ribitol [extracellular]
   Genes: KLMA_80101

19777. symport: H+, ribitol [e]<=>[c] (r_1390_2_fwd)
   H+ [extracellular] + ribitol [extracellular] → H+ [cytoplasm] + ribitol [cytoplasm]
   Genes: KLMA_10546

19778. symport: H+, ribitol [e]<=>[c] (r_1390_2_rvs)
   H+ [cytoplasm] + ribitol [cytoplasm] → H+ [extracellular] + ribitol [extracellular]
   Genes: KLMA_10546

19779. symport: H+, ribitol [e]<=>[c] (r_1390_3_fwd)
   H+ [extracellular] + ribitol [extracellular] → H+ [cytoplasm] + ribitol [cytoplasm]
   Genes: KLMA_10547

19780. symport: H+, ribitol [e]<=>[c] (r_1390_3_rvs)
   H+ [cytoplasm] + ribitol [cytoplasm] → H+ [extracellular] + ribitol [extracellular]
   Genes: KLMA_10547

19781. symport: H+, ribitol [e]<=>[c] (r_1390_4_fwd)
   H+ [extracellular] + ribitol [extracellular] → H+ [cytoplasm] + ribitol [cytoplasm]
   Genes: KLMA_50032

19782. symport: H+, ribitol [e]<=>[c] (r_1390_4_rvs)
   H+ [cytoplasm] + ribitol [cytoplasm] → H+ [extracellular] + ribitol [extracellular]
   Genes: KLMA_50032

19783. symport: H+, ribitol [e]<=>[c] (r_1390_5_fwd)
   H+ [extracellular] + ribitol [extracellular] → H+ [cytoplasm] + ribitol [cytoplasm]
   Genes: KLMA_80389

19784. symport: H+, ribitol [e]<=>[c] (r_1390_5_rvs)
   H+ [cytoplasm] + ribitol [cytoplasm] → H+ [extracellular] + ribitol [extracellular]
   Genes: KLMA_80389

19785. symport: H+, ribitol [e]<=>[c] (r_1390_6_fwd)
   H+ [extracellular] + ribitol [extracellular] → H+ [cytoplasm] + ribitol [cytoplasm]
   Genes: KLMA_70003

19786. symport: H+, ribitol [e]<=>[c] (r_1390_6_rvs)
   H+ [cytoplasm] + ribitol [cytoplasm] → H+ [extracellular] + ribitol [extracellular]
   Genes: KLMA_70003

19787. symport: H+, ribitol [e]<=>[c] (r_1390_7_fwd)
   H+ [extracellular] + ribitol [extracellular] → H+ [cytoplasm] + ribitol [cytoplasm]
   Genes: KLMA_80273

19788. symport: H+, ribitol [e]<=>[c] (r_1390_7_rvs)
   H+ [cytoplasm] + ribitol [cytoplasm] → H+ [extracellular] + ribitol [extracellular]
   Genes: KLMA_80273

19789. symport: H+, ribitol [e]<=>[c] (r_1390_8_fwd)
   H+ [extracellular] + ribitol [extracellular] → H+ [cytoplasm] + ribitol [cytoplasm]
   Genes: KLMA_50360

19790. symport: H+, ribitol [e]<=>[c] (r_1390_8_rvs)
   H+ [cytoplasm] + ribitol [cytoplasm] → H+ [extracellular] + ribitol [extracellular]
   Genes: KLMA_50360

19791. symport: H+, ribitol [e]<=>[c] (r_1390_9_fwd)
   H+ [extracellular] + ribitol [extracellular] → H+ [cytoplasm] + ribitol [cytoplasm]
   Genes: KLMA_50361

19792. symport: H+, ribitol [e]<=>[c] (r_1390_9_rvs)
   H+ [cytoplasm] + ribitol [cytoplasm] → H+ [extracellular] + ribitol [extracellular]
   Genes: KLMA_50361

19793. symport: H+, sucrose [e]<=>[c] (r_1392_10_fwd)
   sucrose [extracellular] + H+ [extracellular] → H+ [cytoplasm] + sucrose [cytoplasm]
   Genes: KLMA_50362

19794. symport: H+, sucrose [e]<=>[c] (r_1392_10_rvs)
   H+ [cytoplasm] + sucrose [cytoplasm] → sucrose [extracellular] + H+ [extracellular]
   Genes: KLMA_50362

19795. symport: H+, sucrose [e]<=>[c] (r_1392_11_fwd)
   sucrose [extracellular] + H+ [extracellular] → H+ [cytoplasm] + sucrose [cytoplasm]
   Genes: KLMA_20580

19796. symport: H+, sucrose [e]<=>[c] (r_1392_11_rvs)
   H+ [cytoplasm] + sucrose [cytoplasm] → sucrose [extracellular] + H+ [extracellular]
   Genes: KLMA_20580

19797. symport: H+, sucrose [e]<=>[c] (r_1392_12_fwd)
   sucrose [extracellular] + H+ [extracellular] → H+ [cytoplasm] + sucrose [cytoplasm]
   Genes: KLMA_20638

19798. symport: H+, sucrose [e]<=>[c] (r_1392_12_rvs)
   H+ [cytoplasm] + sucrose [cytoplasm] → sucrose [extracellular] + H+ [extracellular]
   Genes: KLMA_20638

19799. symport: H+, sucrose [e]<=>[c] (r_1392_13_fwd)
   sucrose [extracellular] + H+ [extracellular] → H+ [cytoplasm] + sucrose [cytoplasm]
   Genes: KLMA_50363

19800. symport: H+, sucrose [e]<=>[c] (r_1392_13_rvs)
   H+ [cytoplasm] + sucrose [cytoplasm] → sucrose [extracellular] + H+ [extracellular]
   Genes: KLMA_50363

19801. symport: H+, sucrose [e]<=>[c] (r_1392_14_fwd)
   sucrose [extracellular] + H+ [extracellular] → H+ [cytoplasm] + sucrose [cytoplasm]
   Genes: KLMA_50364

19802. symport: H+, sucrose [e]<=>[c] (r_1392_14_rvs)
   H+ [cytoplasm] + sucrose [cytoplasm] → sucrose [extracellular] + H+ [extracellular]
   Genes: KLMA_50364

19803. symport: H+, sucrose [e]<=>[c] (r_1392_15_fwd)
   sucrose [extracellular] + H+ [extracellular] → H+ [cytoplasm] + sucrose [cytoplasm]
   Genes: KLMA_60507

19804. symport: H+, sucrose [e]<=>[c] (r_1392_15_rvs)
   H+ [cytoplasm] + sucrose [cytoplasm] → sucrose [extracellular] + H+ [extracellular]
   Genes: KLMA_60507

19805. symport: H+, sucrose [e]<=>[c] (r_1392_16_fwd)
   sucrose [extracellular] + H+ [extracellular] → H+ [cytoplasm] + sucrose [cytoplasm]
   Genes: KLMA_80101

19806. symport: H+, sucrose [e]<=>[c] (r_1392_16_rvs)
   H+ [cytoplasm] + sucrose [cytoplasm] → sucrose [extracellular] + H+ [extracellular]
   Genes: KLMA_80101

19807. symport: H+, sucrose [e]<=>[c] (r_1392_1_fwd)
   sucrose [extracellular] + H+ [extracellular] → H+ [cytoplasm] + sucrose [cytoplasm]
   Genes: KLMA_10545

19808. symport: H+, sucrose [e]<=>[c] (r_1392_1_rvs)
   H+ [cytoplasm] + sucrose [cytoplasm] → sucrose [extracellular] + H+ [extracellular]
   Genes: KLMA_10545

19809. symport: H+, sucrose [e]<=>[c] (r_1392_2_fwd)
   sucrose [extracellular] + H+ [extracellular] → H+ [cytoplasm] + sucrose [cytoplasm]
   Genes: KLMA_10546

19810. symport: H+, sucrose [e]<=>[c] (r_1392_2_rvs)
   H+ [cytoplasm] + sucrose [cytoplasm] → sucrose [extracellular] + H+ [extracellular]
   Genes: KLMA_10546

19811. symport: H+, sucrose [e]<=>[c] (r_1392_3_fwd)
   sucrose [extracellular] + H+ [extracellular] → H+ [cytoplasm] + sucrose [cytoplasm]
   Genes: KLMA_10547

19812. symport: H+, sucrose [e]<=>[c] (r_1392_3_rvs)
   H+ [cytoplasm] + sucrose [cytoplasm] → sucrose [extracellular] + H+ [extracellular]
   Genes: KLMA_10547

19813. symport: H+, sucrose [e]<=>[c] (r_1392_4_fwd)
   sucrose [extracellular] + H+ [extracellular] → H+ [cytoplasm] + sucrose [cytoplasm]
   Genes: KLMA_50032

19814. symport: H+, sucrose [e]<=>[c] (r_1392_4_rvs)
   H+ [cytoplasm] + sucrose [cytoplasm] → sucrose [extracellular] + H+ [extracellular]
   Genes: KLMA_50032

19815. symport: H+, sucrose [e]<=>[c] (r_1392_5_fwd)
   sucrose [extracellular] + H+ [extracellular] → H+ [cytoplasm] + sucrose [cytoplasm]
   Genes: KLMA_80389

19816. symport: H+, sucrose [e]<=>[c] (r_1392_5_rvs)
   H+ [cytoplasm] + sucrose [cytoplasm] → sucrose [extracellular] + H+ [extracellular]
   Genes: KLMA_80389

19817. symport: H+, sucrose [e]<=>[c] (r_1392_6_fwd)
   sucrose [extracellular] + H+ [extracellular] → H+ [cytoplasm] + sucrose [cytoplasm]
   Genes: KLMA_70003

19818. symport: H+, sucrose [e]<=>[c] (r_1392_6_rvs)
   H+ [cytoplasm] + sucrose [cytoplasm] → sucrose [extracellular] + H+ [extracellular]
   Genes: KLMA_70003

19819. symport: H+, sucrose [e]<=>[c] (r_1392_7_fwd)
   sucrose [extracellular] + H+ [extracellular] → H+ [cytoplasm] + sucrose [cytoplasm]
   Genes: KLMA_80273

19820. symport: H+, sucrose [e]<=>[c] (r_1392_7_rvs)
   H+ [cytoplasm] + sucrose [cytoplasm] → sucrose [extracellular] + H+ [extracellular]
   Genes: KLMA_80273

19821. symport: H+, sucrose [e]<=>[c] (r_1392_8_fwd)
   sucrose [extracellular] + H+ [extracellular] → H+ [cytoplasm] + sucrose [cytoplasm]
   Genes: KLMA_50360

19822. symport: H+, sucrose [e]<=>[c] (r_1392_8_rvs)
   H+ [cytoplasm] + sucrose [cytoplasm] → sucrose [extracellular] + H+ [extracellular]
   Genes: KLMA_50360

19823. symport: H+, sucrose [e]<=>[c] (r_1392_9_fwd)
   sucrose [extracellular] + H+ [extracellular] → H+ [cytoplasm] + sucrose [cytoplasm]
   Genes: KLMA_50361

19824. symport: H+, sucrose [e]<=>[c] (r_1392_9_rvs)
   H+ [cytoplasm] + sucrose [cytoplasm] → sucrose [extracellular] + H+ [extracellular]
   Genes: KLMA_50361

19825. symport: H+, trehalose [e]<=>[c] (r_1395_10_fwd)
   H+ [extracellular] + trehalose [extracellular] → H+ [cytoplasm] + trehalose [cytoplasm]
   Genes: KLMA_20580

19826. symport: H+, trehalose [e]<=>[c] (r_1395_10_rvs)
   H+ [cytoplasm] + trehalose [cytoplasm] → H+ [extracellular] + trehalose [extracellular]
   Genes: KLMA_20580

19827. symport: H+, trehalose [e]<=>[c] (r_1395_11_fwd)
   H+ [extracellular] + trehalose [extracellular] → H+ [cytoplasm] + trehalose [cytoplasm]
   Genes: KLMA_20638

19828. symport: H+, trehalose [e]<=>[c] (r_1395_11_rvs)
   H+ [cytoplasm] + trehalose [cytoplasm] → H+ [extracellular] + trehalose [extracellular]
   Genes: KLMA_20638

19829. symport: H+, trehalose [e]<=>[c] (r_1395_12_fwd)
   H+ [extracellular] + trehalose [extracellular] → H+ [cytoplasm] + trehalose [cytoplasm]
   Genes: KLMA_50363

19830. symport: H+, trehalose [e]<=>[c] (r_1395_12_rvs)
   H+ [cytoplasm] + trehalose [cytoplasm] → H+ [extracellular] + trehalose [extracellular]
   Genes: KLMA_50363

19831. symport: H+, trehalose [e]<=>[c] (r_1395_13_fwd)
   H+ [extracellular] + trehalose [extracellular] → H+ [cytoplasm] + trehalose [cytoplasm]
   Genes: KLMA_50364

19832. symport: H+, trehalose [e]<=>[c] (r_1395_13_rvs)
   H+ [cytoplasm] + trehalose [cytoplasm] → H+ [extracellular] + trehalose [extracellular]
   Genes: KLMA_50364

19833. symport: H+, trehalose [e]<=>[c] (r_1395_14_fwd)
   H+ [extracellular] + trehalose [extracellular] → H+ [cytoplasm] + trehalose [cytoplasm]
   Genes: KLMA_60507

19834. symport: H+, trehalose [e]<=>[c] (r_1395_14_rvs)
   H+ [cytoplasm] + trehalose [cytoplasm] → H+ [extracellular] + trehalose [extracellular]
   Genes: KLMA_60507

19835. symport: H+, trehalose [e]<=>[c] (r_1395_15_fwd)
   H+ [extracellular] + trehalose [extracellular] → H+ [cytoplasm] + trehalose [cytoplasm]
   Genes: KLMA_80101

19836. symport: H+, trehalose [e]<=>[c] (r_1395_15_rvs)
   H+ [cytoplasm] + trehalose [cytoplasm] → H+ [extracellular] + trehalose [extracellular]
   Genes: KLMA_80101

19837. symport: H+, trehalose [e]<=>[c] (r_1395_1_fwd)
   H+ [extracellular] + trehalose [extracellular] → H+ [cytoplasm] + trehalose [cytoplasm]
   Genes: KLMA_10545

19838. symport: H+, trehalose [e]<=>[c] (r_1395_1_rvs)
   H+ [cytoplasm] + trehalose [cytoplasm] → H+ [extracellular] + trehalose [extracellular]
   Genes: KLMA_10545

19839. symport: H+, trehalose [e]<=>[c] (r_1395_2_fwd)
   H+ [extracellular] + trehalose [extracellular] → H+ [cytoplasm] + trehalose [cytoplasm]
   Genes: KLMA_10546

19840. symport: H+, trehalose [e]<=>[c] (r_1395_2_rvs)
   H+ [cytoplasm] + trehalose [cytoplasm] → H+ [extracellular] + trehalose [extracellular]
   Genes: KLMA_10546

19841. symport: H+, trehalose [e]<=>[c] (r_1395_3_fwd)
   H+ [extracellular] + trehalose [extracellular] → H+ [cytoplasm] + trehalose [cytoplasm]
   Genes: KLMA_10547

19842. symport: H+, trehalose [e]<=>[c] (r_1395_3_rvs)
   H+ [cytoplasm] + trehalose [cytoplasm] → H+ [extracellular] + trehalose [extracellular]
   Genes: KLMA_10547

19843. symport: H+, trehalose [e]<=>[c] (r_1395_4_fwd)
   H+ [extracellular] + trehalose [extracellular] → H+ [cytoplasm] + trehalose [cytoplasm]
   Genes: KLMA_50032

19844. symport: H+, trehalose [e]<=>[c] (r_1395_4_rvs)
   H+ [cytoplasm] + trehalose [cytoplasm] → H+ [extracellular] + trehalose [extracellular]
   Genes: KLMA_50032

19845. symport: H+, trehalose [e]<=>[c] (r_1395_5_fwd)
   H+ [extracellular] + trehalose [extracellular] → H+ [cytoplasm] + trehalose [cytoplasm]
   Genes: KLMA_80389

19846. symport: H+, trehalose [e]<=>[c] (r_1395_5_rvs)
   H+ [cytoplasm] + trehalose [cytoplasm] → H+ [extracellular] + trehalose [extracellular]
   Genes: KLMA_80389

19847. symport: H+, trehalose [e]<=>[c] (r_1395_6_fwd)
   H+ [extracellular] + trehalose [extracellular] → H+ [cytoplasm] + trehalose [cytoplasm]
   Genes: KLMA_70003

19848. symport: H+, trehalose [e]<=>[c] (r_1395_6_rvs)
   H+ [cytoplasm] + trehalose [cytoplasm] → H+ [extracellular] + trehalose [extracellular]
   Genes: KLMA_70003

19849. symport: H+, trehalose [e]<=>[c] (r_1395_7_fwd)
   H+ [extracellular] + trehalose [extracellular] → H+ [cytoplasm] + trehalose [cytoplasm]
   Genes: KLMA_50360

19850. symport: H+, trehalose [e]<=>[c] (r_1395_7_rvs)
   H+ [cytoplasm] + trehalose [cytoplasm] → H+ [extracellular] + trehalose [extracellular]
   Genes: KLMA_50360

19851. symport: H+, trehalose [e]<=>[c] (r_1395_8_fwd)
   H+ [extracellular] + trehalose [extracellular] → H+ [cytoplasm] + trehalose [cytoplasm]
   Genes: KLMA_50361

19852. symport: H+, trehalose [e]<=>[c] (r_1395_8_rvs)
   H+ [cytoplasm] + trehalose [cytoplasm] → H+ [extracellular] + trehalose [extracellular]
   Genes: KLMA_50361

19853. symport: H+, trehalose [e]<=>[c] (r_1395_9_fwd)
   H+ [extracellular] + trehalose [extracellular] → H+ [cytoplasm] + trehalose [cytoplasm]
   Genes: KLMA_50362

19854. symport: H+, trehalose [e]<=>[c] (r_1395_9_rvs)
   H+ [cytoplasm] + trehalose [cytoplasm] → H+ [extracellular] + trehalose [extracellular]
   Genes: KLMA_50362

19855. symport: H+, xylitol [e]<=>[c] (r_1398_10_fwd)
   H+ [extracellular] + xylitol [extracellular] → H+ [cytoplasm] + xylitol [cytoplasm]
   Genes: KLMA_50362

19856. symport: H+, xylitol [e]<=>[c] (r_1398_10_rvs)
   H+ [cytoplasm] + xylitol [cytoplasm] → H+ [extracellular] + xylitol [extracellular]
   Genes: KLMA_50362

19857. symport: H+, xylitol [e]<=>[c] (r_1398_11_fwd)
   H+ [extracellular] + xylitol [extracellular] → H+ [cytoplasm] + xylitol [cytoplasm]
   Genes: KLMA_20402

19858. symport: H+, xylitol [e]<=>[c] (r_1398_11_rvs)
   H+ [cytoplasm] + xylitol [cytoplasm] → H+ [extracellular] + xylitol [extracellular]
   Genes: KLMA_20402

19859. symport: H+, xylitol [e]<=>[c] (r_1398_12_fwd)
   H+ [extracellular] + xylitol [extracellular] → H+ [cytoplasm] + xylitol [cytoplasm]
   Genes: KLMA_20580

19860. symport: H+, xylitol [e]<=>[c] (r_1398_12_rvs)
   H+ [cytoplasm] + xylitol [cytoplasm] → H+ [extracellular] + xylitol [extracellular]
   Genes: KLMA_20580

19861. symport: H+, xylitol [e]<=>[c] (r_1398_13_fwd)
   H+ [extracellular] + xylitol [extracellular] → H+ [cytoplasm] + xylitol [cytoplasm]
   Genes: KLMA_70050

19862. symport: H+, xylitol [e]<=>[c] (r_1398_13_rvs)
   H+ [cytoplasm] + xylitol [cytoplasm] → H+ [extracellular] + xylitol [extracellular]
   Genes: KLMA_70050

19863. symport: H+, xylitol [e]<=>[c] (r_1398_14_fwd)
   H+ [extracellular] + xylitol [extracellular] → H+ [cytoplasm] + xylitol [cytoplasm]
   Genes: KLMA_20830

19864. symport: H+, xylitol [e]<=>[c] (r_1398_14_rvs)
   H+ [cytoplasm] + xylitol [cytoplasm] → H+ [extracellular] + xylitol [extracellular]
   Genes: KLMA_20830

19865. symport: H+, xylitol [e]<=>[c] (r_1398_15_fwd)
   H+ [extracellular] + xylitol [extracellular] → H+ [cytoplasm] + xylitol [cytoplasm]
   Genes: KLMA_30010

19866. symport: H+, xylitol [e]<=>[c] (r_1398_15_rvs)
   H+ [cytoplasm] + xylitol [cytoplasm] → H+ [extracellular] + xylitol [extracellular]
   Genes: KLMA_30010

19867. symport: H+, xylitol [e]<=>[c] (r_1398_16_fwd)
   H+ [extracellular] + xylitol [extracellular] → H+ [cytoplasm] + xylitol [cytoplasm]
   Genes: KLMA_30728

19868. symport: H+, xylitol [e]<=>[c] (r_1398_16_rvs)
   H+ [cytoplasm] + xylitol [cytoplasm] → H+ [extracellular] + xylitol [extracellular]
   Genes: KLMA_30728

19869. symport: H+, xylitol [e]<=>[c] (r_1398_17_fwd)
   H+ [extracellular] + xylitol [extracellular] → H+ [cytoplasm] + xylitol [cytoplasm]
   Genes: KLMA_80005

19870. symport: H+, xylitol [e]<=>[c] (r_1398_17_rvs)
   H+ [cytoplasm] + xylitol [cytoplasm] → H+ [extracellular] + xylitol [extracellular]
   Genes: KLMA_80005

19871. symport: H+, xylitol [e]<=>[c] (r_1398_18_fwd)
   H+ [extracellular] + xylitol [extracellular] → H+ [cytoplasm] + xylitol [cytoplasm]
   Genes: KLMA_20638

19872. symport: H+, xylitol [e]<=>[c] (r_1398_18_rvs)
   H+ [cytoplasm] + xylitol [cytoplasm] → H+ [extracellular] + xylitol [extracellular]
   Genes: KLMA_20638

19873. symport: H+, xylitol [e]<=>[c] (r_1398_19_fwd)
   H+ [extracellular] + xylitol [extracellular] → H+ [cytoplasm] + xylitol [cytoplasm]
   Genes: KLMA_50363

19874. symport: H+, xylitol [e]<=>[c] (r_1398_19_rvs)
   H+ [cytoplasm] + xylitol [cytoplasm] → H+ [extracellular] + xylitol [extracellular]
   Genes: KLMA_50363

19875. symport: H+, xylitol [e]<=>[c] (r_1398_1_fwd)
   H+ [extracellular] + xylitol [extracellular] → H+ [cytoplasm] + xylitol [cytoplasm]
   Genes: KLMA_10545

19876. symport: H+, xylitol [e]<=>[c] (r_1398_1_rvs)
   H+ [cytoplasm] + xylitol [cytoplasm] → H+ [extracellular] + xylitol [extracellular]
   Genes: KLMA_10545

19877. symport: H+, xylitol [e]<=>[c] (r_1398_20_fwd)
   H+ [extracellular] + xylitol [extracellular] → H+ [cytoplasm] + xylitol [cytoplasm]
   Genes: KLMA_50364

19878. symport: H+, xylitol [e]<=>[c] (r_1398_20_rvs)
   H+ [cytoplasm] + xylitol [cytoplasm] → H+ [extracellular] + xylitol [extracellular]
   Genes: KLMA_50364

19879. symport: H+, xylitol [e]<=>[c] (r_1398_21_fwd)
   H+ [extracellular] + xylitol [extracellular] → H+ [cytoplasm] + xylitol [cytoplasm]
   Genes: KLMA_60507

19880. symport: H+, xylitol [e]<=>[c] (r_1398_21_rvs)
   H+ [cytoplasm] + xylitol [cytoplasm] → H+ [extracellular] + xylitol [extracellular]
   Genes: KLMA_60507

19881. symport: H+, xylitol [e]<=>[c] (r_1398_22_fwd)
   H+ [extracellular] + xylitol [extracellular] → H+ [cytoplasm] + xylitol [cytoplasm]
   Genes: KLMA_30607

19882. symport: H+, xylitol [e]<=>[c] (r_1398_22_rvs)
   H+ [cytoplasm] + xylitol [cytoplasm] → H+ [extracellular] + xylitol [extracellular]
   Genes: KLMA_30607

19883. symport: H+, xylitol [e]<=>[c] (r_1398_23_fwd)
   H+ [extracellular] + xylitol [extracellular] → H+ [cytoplasm] + xylitol [cytoplasm]
   Genes: KLMA_60180

19884. symport: H+, xylitol [e]<=>[c] (r_1398_23_rvs)
   H+ [cytoplasm] + xylitol [cytoplasm] → H+ [extracellular] + xylitol [extracellular]
   Genes: KLMA_60180

19885. symport: H+, xylitol [e]<=>[c] (r_1398_24_fwd)
   H+ [extracellular] + xylitol [extracellular] → H+ [cytoplasm] + xylitol [cytoplasm]
   Genes: KLMA_70145

19886. symport: H+, xylitol [e]<=>[c] (r_1398_24_rvs)
   H+ [cytoplasm] + xylitol [cytoplasm] → H+ [extracellular] + xylitol [extracellular]
   Genes: KLMA_70145

19887. symport: H+, xylitol [e]<=>[c] (r_1398_25_fwd)
   H+ [extracellular] + xylitol [extracellular] → H+ [cytoplasm] + xylitol [cytoplasm]
   Genes: KLMA_80101

19888. symport: H+, xylitol [e]<=>[c] (r_1398_25_rvs)
   H+ [cytoplasm] + xylitol [cytoplasm] → H+ [extracellular] + xylitol [extracellular]
   Genes: KLMA_80101

19889. symport: H+, xylitol [e]<=>[c] (r_1398_2_fwd)
   H+ [extracellular] + xylitol [extracellular] → H+ [cytoplasm] + xylitol [cytoplasm]
   Genes: KLMA_10546

19890. symport: H+, xylitol [e]<=>[c] (r_1398_2_rvs)
   H+ [cytoplasm] + xylitol [cytoplasm] → H+ [extracellular] + xylitol [extracellular]
   Genes: KLMA_10546

19891. symport: H+, xylitol [e]<=>[c] (r_1398_3_fwd)
   H+ [extracellular] + xylitol [extracellular] → H+ [cytoplasm] + xylitol [cytoplasm]
   Genes: KLMA_10547

19892. symport: H+, xylitol [e]<=>[c] (r_1398_3_rvs)
   H+ [cytoplasm] + xylitol [cytoplasm] → H+ [extracellular] + xylitol [extracellular]
   Genes: KLMA_10547

19893. symport: H+, xylitol [e]<=>[c] (r_1398_4_fwd)
   H+ [extracellular] + xylitol [extracellular] → H+ [cytoplasm] + xylitol [cytoplasm]
   Genes: KLMA_50032

19894. symport: H+, xylitol [e]<=>[c] (r_1398_4_rvs)
   H+ [cytoplasm] + xylitol [cytoplasm] → H+ [extracellular] + xylitol [extracellular]
   Genes: KLMA_50032

19895. symport: H+, xylitol [e]<=>[c] (r_1398_5_fwd)
   H+ [extracellular] + xylitol [extracellular] → H+ [cytoplasm] + xylitol [cytoplasm]
   Genes: KLMA_80389

19896. symport: H+, xylitol [e]<=>[c] (r_1398_5_rvs)
   H+ [cytoplasm] + xylitol [cytoplasm] → H+ [extracellular] + xylitol [extracellular]
   Genes: KLMA_80389

19897. symport: H+, xylitol [e]<=>[c] (r_1398_6_fwd)
   H+ [extracellular] + xylitol [extracellular] → H+ [cytoplasm] + xylitol [cytoplasm]
   Genes: KLMA_70003

19898. symport: H+, xylitol [e]<=>[c] (r_1398_6_rvs)
   H+ [cytoplasm] + xylitol [cytoplasm] → H+ [extracellular] + xylitol [extracellular]
   Genes: KLMA_70003

19899. symport: H+, xylitol [e]<=>[c] (r_1398_7_fwd)
   H+ [extracellular] + xylitol [extracellular] → H+ [cytoplasm] + xylitol [cytoplasm]
   Genes: KLMA_80273

19900. symport: H+, xylitol [e]<=>[c] (r_1398_7_rvs)
   H+ [cytoplasm] + xylitol [cytoplasm] → H+ [extracellular] + xylitol [extracellular]
   Genes: KLMA_80273

19901. symport: H+, xylitol [e]<=>[c] (r_1398_8_fwd)
   H+ [extracellular] + xylitol [extracellular] → H+ [cytoplasm] + xylitol [cytoplasm]
   Genes: KLMA_50360

19902. symport: H+, xylitol [e]<=>[c] (r_1398_8_rvs)
   H+ [cytoplasm] + xylitol [cytoplasm] → H+ [extracellular] + xylitol [extracellular]
   Genes: KLMA_50360

19903. symport: H+, xylitol [e]<=>[c] (r_1398_9_fwd)
   H+ [extracellular] + xylitol [extracellular] → H+ [cytoplasm] + xylitol [cytoplasm]
   Genes: KLMA_50361

19904. symport: H+, xylitol [e]<=>[c] (r_1398_9_rvs)
   H+ [cytoplasm] + xylitol [cytoplasm] → H+ [extracellular] + xylitol [extracellular]
   Genes: KLMA_50361

19905. symport: putrescine, H+ [e]=>[c] (r_1401_1)
   H+ [extracellular] + putrescine [extracellular] → H+ [cytoplasm] + putrescine [cytoplasm]
   Genes: KLMA_50040

19906. antiport: H+, putrescine [e]<=>[c] (r_1497_1_fwd)
   putrescine [cytoplasm] + H+ [extracellular] → H+ [cytoplasm] + putrescine [extracellular]
   Genes: KLMA_10789

19907. symport: putrescine, H+ [e]=>[c] (r_1401_10)
   H+ [extracellular] + putrescine [extracellular] → H+ [cytoplasm] + putrescine [cytoplasm]
   Genes: KLMA_20833

19908. antiport: H+, putrescine [e]<=>[c] (r_1497_2_fwd)
   putrescine [cytoplasm] + H+ [extracellular] → H+ [cytoplasm] + putrescine [extracellular]
   Genes: KLMA_50233

19909. symport: putrescine, H+ [e]=>[c] (r_1401_11)
   H+ [extracellular] + putrescine [extracellular] → H+ [cytoplasm] + putrescine [cytoplasm]
   Genes: KLMA_50637

19910. antiport: H+, putrescine [e]<=>[c] (r_1497_3_fwd)
   putrescine [cytoplasm] + H+ [extracellular] → H+ [cytoplasm] + putrescine [extracellular]
   Genes: KLMA_40096

19911. symport: putrescine, H+ [e]=>[c] (r_1401_12)
   H+ [extracellular] + putrescine [extracellular] → H+ [cytoplasm] + putrescine [cytoplasm]
   Genes: KLMA_10106

19912. antiport: H+, putrescine [e]<=>[c] (r_1497_4_fwd)
   putrescine [cytoplasm] + H+ [extracellular] → H+ [cytoplasm] + putrescine [extracellular]
   Genes: KLMA_20544

19913. symport: putrescine, H+ [e]=>[c] (r_1401_13)
   H+ [extracellular] + putrescine [extracellular] → H+ [cytoplasm] + putrescine [cytoplasm]
   Genes: KLMA_60074

19914. antiport: H+, putrescine [e]<=>[c] (r_1497_5_fwd)
   putrescine [cytoplasm] + H+ [extracellular] → H+ [cytoplasm] + putrescine [extracellular]
   Genes: KLMA_10386

19915. symport: putrescine, H+ [e]=>[c] (r_1401_14)
   H+ [extracellular] + putrescine [extracellular] → H+ [cytoplasm] + putrescine [cytoplasm]
   Genes: KLMA_10394

19916. symport: putrescine, H+ [e]=>[c] (r_1401_15)
   H+ [extracellular] + putrescine [extracellular] → H+ [cytoplasm] + putrescine [cytoplasm]
   Genes: KLMA_10071

19917. symport: putrescine, H+ [e]=>[c] (r_1401_16)
   H+ [extracellular] + putrescine [extracellular] → H+ [cytoplasm] + putrescine [cytoplasm]
   Genes: KLMA_80054

19918. symport: putrescine, H+ [e]=>[c] (r_1401_17)
   H+ [extracellular] + putrescine [extracellular] → H+ [cytoplasm] + putrescine [cytoplasm]
   Genes: KLMA_30509

19919. symport: putrescine, H+ [e]=>[c] (r_1401_18)
   H+ [extracellular] + putrescine [extracellular] → H+ [cytoplasm] + putrescine [cytoplasm]
   Genes: KLMA_10107

19920. symport: putrescine, H+ [e]=>[c] (r_1401_19)
   H+ [extracellular] + putrescine [extracellular] → H+ [cytoplasm] + putrescine [cytoplasm]
   Genes: KLMA_30073

19921. symport: putrescine, H+ [e]=>[c] (r_1401_2)
   H+ [extracellular] + putrescine [extracellular] → H+ [cytoplasm] + putrescine [cytoplasm]
   Genes: KLMA_70214

19922. symport: putrescine, H+ [e]=>[c] (r_1401_20)
   H+ [extracellular] + putrescine [extracellular] → H+ [cytoplasm] + putrescine [cytoplasm]
   Genes: KLMA_30017

19923. symport: putrescine, H+ [e]=>[c] (r_1401_21)
   H+ [extracellular] + putrescine [extracellular] → H+ [cytoplasm] + putrescine [cytoplasm]
   Genes: KLMA_60221

19924. symport: putrescine, H+ [e]=>[c] (r_1401_22)
   H+ [extracellular] + putrescine [extracellular] → H+ [cytoplasm] + putrescine [cytoplasm]
   Genes: KLMA_50232

19925. symport: putrescine, H+ [e]=>[c] (r_1401_23)
   H+ [extracellular] + putrescine [extracellular] → H+ [cytoplasm] + putrescine [cytoplasm]
   Genes: KLMA_30352

19926. symport: putrescine, H+ [e]=>[c] (r_1401_24)
   H+ [extracellular] + putrescine [extracellular] → H+ [cytoplasm] + putrescine [cytoplasm]
   Genes: KLMA_50507

19927. symport: putrescine, H+ [e]=>[c] (r_1401_25)
   H+ [extracellular] + putrescine [extracellular] → H+ [cytoplasm] + putrescine [cytoplasm]
   Genes: KLMA_10532

19928. symport: putrescine, H+ [e]=>[c] (r_1401_26)
   H+ [extracellular] + putrescine [extracellular] → H+ [cytoplasm] + putrescine [cytoplasm]
   Genes: KLMA_10386

19929. symport: putrescine, H+ [e]=>[c] (r_1401_27)
   H+ [extracellular] + putrescine [extracellular] → H+ [cytoplasm] + putrescine [cytoplasm]
   Genes: KLMA_70384

19930. symport: putrescine, H+ [e]=>[c] (r_1401_28)
   H+ [extracellular] + putrescine [extracellular] → H+ [cytoplasm] + putrescine [cytoplasm]
   Genes: KLMA_80006

19931. symport: putrescine, H+ [e]=>[c] (r_1401_29)
   H+ [extracellular] + putrescine [extracellular] → H+ [cytoplasm] + putrescine [cytoplasm]
   Genes: KLMA_80007

19932. symport: putrescine, H+ [e]=>[c] (r_1401_3)
   H+ [extracellular] + putrescine [extracellular] → H+ [cytoplasm] + putrescine [cytoplasm]
   Genes: KLMA_10102

19933. symport: putrescine, H+ [e]=>[c] (r_1401_4)
   H+ [extracellular] + putrescine [extracellular] → H+ [cytoplasm] + putrescine [cytoplasm]
   Genes: KLMA_70424

19934. symport: putrescine, H+ [e]=>[c] (r_1401_5)
   H+ [extracellular] + putrescine [extracellular] → H+ [cytoplasm] + putrescine [cytoplasm]
   Genes: KLMA_80233

19935. symport: putrescine, H+ [e]=>[c] (r_1401_6)
   H+ [extracellular] + putrescine [extracellular] → H+ [cytoplasm] + putrescine [cytoplasm]
   Genes: KLMA_70152

19936. symport: putrescine, H+ [e]=>[c] (r_1401_7)
   H+ [extracellular] + putrescine [extracellular] → H+ [cytoplasm] + putrescine [cytoplasm]
   Genes: KLMA_80122

19937. symport: putrescine, H+ [e]=>[c] (r_1401_8)
   H+ [extracellular] + putrescine [extracellular] → H+ [cytoplasm] + putrescine [cytoplasm]
   Genes: KLMA_40123

19938. symport: putrescine, H+ [e]=>[c] (r_1401_9)
   H+ [extracellular] + putrescine [extracellular] → H+ [cytoplasm] + putrescine [cytoplasm]
   Genes: KLMA_10005

19939. antiport: H+, putrescine [e]<=>[c] (r_1497_1_rvs)
   H+ [cytoplasm] + putrescine [extracellular] → putrescine [cytoplasm] + H+ [extracellular]
   Genes: KLMA_10789

19940. antiport: H+, putrescine [e]<=>[c] (r_1497_2_rvs)
   H+ [cytoplasm] + putrescine [extracellular] → putrescine [cytoplasm] + H+ [extracellular]
   Genes: KLMA_50233

19941. antiport: H+, putrescine [e]<=>[c] (r_1497_3_rvs)
   H+ [cytoplasm] + putrescine [extracellular] → putrescine [cytoplasm] + H+ [extracellular]
   Genes: KLMA_40096

19942. antiport: H+, putrescine [e]<=>[c] (r_1497_4_rvs)
   H+ [cytoplasm] + putrescine [extracellular] → putrescine [cytoplasm] + H+ [extracellular]
   Genes: KLMA_20544

19943. antiport: H+, putrescine [e]<=>[c] (r_1497_5_rvs)
   H+ [cytoplasm] + putrescine [extracellular] → putrescine [cytoplasm] + H+ [extracellular]
   Genes: KLMA_10386

19944. symport: spermidine, H+ [e]=>[c] (r_1402_1)
   H+ [extracellular] + spermidine [extracellular] → H+ [cytoplasm] + spermidine [cytoplasm]
   Genes: KLMA_50040

19945. antiport: H+, spermidine [e]<=>[c] (r_1499_1_fwd)
   spermidine [cytoplasm] + H+ [extracellular] → H+ [cytoplasm] + spermidine [extracellular]
   Genes: KLMA_10789

19946. symport: spermidine, H+ [e]=>[c] (r_1402_10)
   H+ [extracellular] + spermidine [extracellular] → H+ [cytoplasm] + spermidine [cytoplasm]
   Genes: KLMA_20833

19947. antiport: H+, spermidine [e]<=>[c] (r_1499_2_fwd)
   spermidine [cytoplasm] + H+ [extracellular] → H+ [cytoplasm] + spermidine [extracellular]
   Genes: KLMA_50233

19948. symport: spermidine, H+ [e]=>[c] (r_1402_11)
   H+ [extracellular] + spermidine [extracellular] → H+ [cytoplasm] + spermidine [cytoplasm]
   Genes: KLMA_50637

19949. antiport: H+, spermidine [e]<=>[c] (r_1499_3_fwd)
   spermidine [cytoplasm] + H+ [extracellular] → H+ [cytoplasm] + spermidine [extracellular]
   Genes: KLMA_40096

19950. symport: spermidine, H+ [e]=>[c] (r_1402_12)
   H+ [extracellular] + spermidine [extracellular] → H+ [cytoplasm] + spermidine [cytoplasm]
   Genes: KLMA_10106

19951. antiport: H+, spermidine [e]<=>[c] (r_1499_4_fwd)
   spermidine [cytoplasm] + H+ [extracellular] → H+ [cytoplasm] + spermidine [extracellular]
   Genes: KLMA_20544

19952. symport: spermidine, H+ [e]=>[c] (r_1402_13)
   H+ [extracellular] + spermidine [extracellular] → H+ [cytoplasm] + spermidine [cytoplasm]
   Genes: KLMA_60074

19953. antiport: H+, spermidine [e]<=>[c] (r_1499_5_fwd)
   spermidine [cytoplasm] + H+ [extracellular] → H+ [cytoplasm] + spermidine [extracellular]
   Genes: KLMA_10386

19954. symport: spermidine, H+ [e]=>[c] (r_1402_14)
   H+ [extracellular] + spermidine [extracellular] → H+ [cytoplasm] + spermidine [cytoplasm]
   Genes: KLMA_10394

19955. symport: spermidine, H+ [e]=>[c] (r_1402_15)
   H+ [extracellular] + spermidine [extracellular] → H+ [cytoplasm] + spermidine [cytoplasm]
   Genes: KLMA_10071

19956. symport: spermidine, H+ [e]=>[c] (r_1402_16)
   H+ [extracellular] + spermidine [extracellular] → H+ [cytoplasm] + spermidine [cytoplasm]
   Genes: KLMA_80054

19957. symport: spermidine, H+ [e]=>[c] (r_1402_17)
   H+ [extracellular] + spermidine [extracellular] → H+ [cytoplasm] + spermidine [cytoplasm]
   Genes: KLMA_30509

19958. symport: spermidine, H+ [e]=>[c] (r_1402_18)
   H+ [extracellular] + spermidine [extracellular] → H+ [cytoplasm] + spermidine [cytoplasm]
   Genes: KLMA_10107

19959. symport: spermidine, H+ [e]=>[c] (r_1402_19)
   H+ [extracellular] + spermidine [extracellular] → H+ [cytoplasm] + spermidine [cytoplasm]
   Genes: KLMA_30073

19960. symport: spermidine, H+ [e]=>[c] (r_1402_2)
   H+ [extracellular] + spermidine [extracellular] → H+ [cytoplasm] + spermidine [cytoplasm]
   Genes: KLMA_70214

19961. symport: spermidine, H+ [e]=>[c] (r_1402_20)
   H+ [extracellular] + spermidine [extracellular] → H+ [cytoplasm] + spermidine [cytoplasm]
   Genes: KLMA_30017

19962. symport: spermidine, H+ [e]=>[c] (r_1402_21)
   H+ [extracellular] + spermidine [extracellular] → H+ [cytoplasm] + spermidine [cytoplasm]
   Genes: KLMA_60221

19963. symport: spermidine, H+ [e]=>[c] (r_1402_22)
   H+ [extracellular] + spermidine [extracellular] → H+ [cytoplasm] + spermidine [cytoplasm]
   Genes: KLMA_50232

19964. symport: spermidine, H+ [e]=>[c] (r_1402_23)
   H+ [extracellular] + spermidine [extracellular] → H+ [cytoplasm] + spermidine [cytoplasm]
   Genes: KLMA_30352

19965. symport: spermidine, H+ [e]=>[c] (r_1402_24)
   H+ [extracellular] + spermidine [extracellular] → H+ [cytoplasm] + spermidine [cytoplasm]
   Genes: KLMA_50507

19966. symport: spermidine, H+ [e]=>[c] (r_1402_25)
   H+ [extracellular] + spermidine [extracellular] → H+ [cytoplasm] + spermidine [cytoplasm]
   Genes: KLMA_10532

19967. symport: spermidine, H+ [e]=>[c] (r_1402_26)
   H+ [extracellular] + spermidine [extracellular] → H+ [cytoplasm] + spermidine [cytoplasm]
   Genes: KLMA_10386

19968. symport: spermidine, H+ [e]=>[c] (r_1402_27)
   H+ [extracellular] + spermidine [extracellular] → H+ [cytoplasm] + spermidine [cytoplasm]
   Genes: KLMA_70384

19969. symport: spermidine, H+ [e]=>[c] (r_1402_28)
   H+ [extracellular] + spermidine [extracellular] → H+ [cytoplasm] + spermidine [cytoplasm]
   Genes: KLMA_80006

19970. symport: spermidine, H+ [e]=>[c] (r_1402_29)
   H+ [extracellular] + spermidine [extracellular] → H+ [cytoplasm] + spermidine [cytoplasm]
   Genes: KLMA_80007

19971. symport: spermidine, H+ [e]=>[c] (r_1402_3)
   H+ [extracellular] + spermidine [extracellular] → H+ [cytoplasm] + spermidine [cytoplasm]
   Genes: KLMA_10102

19972. symport: spermidine, H+ [e]=>[c] (r_1402_4)
   H+ [extracellular] + spermidine [extracellular] → H+ [cytoplasm] + spermidine [cytoplasm]
   Genes: KLMA_70424

19973. symport: spermidine, H+ [e]=>[c] (r_1402_5)
   H+ [extracellular] + spermidine [extracellular] → H+ [cytoplasm] + spermidine [cytoplasm]
   Genes: KLMA_80233

19974. symport: spermidine, H+ [e]=>[c] (r_1402_6)
   H+ [extracellular] + spermidine [extracellular] → H+ [cytoplasm] + spermidine [cytoplasm]
   Genes: KLMA_70152

19975. symport: spermidine, H+ [e]=>[c] (r_1402_7)
   H+ [extracellular] + spermidine [extracellular] → H+ [cytoplasm] + spermidine [cytoplasm]
   Genes: KLMA_80122

19976. symport: spermidine, H+ [e]=>[c] (r_1402_8)
   H+ [extracellular] + spermidine [extracellular] → H+ [cytoplasm] + spermidine [cytoplasm]
   Genes: KLMA_40123

19977. symport: spermidine, H+ [e]=>[c] (r_1402_9)
   H+ [extracellular] + spermidine [extracellular] → H+ [cytoplasm] + spermidine [cytoplasm]
   Genes: KLMA_10005

19978. antiport: H+, spermidine [e]<=>[c] (r_1499_1_rvs)
   H+ [cytoplasm] + spermidine [extracellular] → spermidine [cytoplasm] + H+ [extracellular]
   Genes: KLMA_10789

19979. antiport: H+, spermidine [e]<=>[c] (r_1499_2_rvs)
   H+ [cytoplasm] + spermidine [extracellular] → spermidine [cytoplasm] + H+ [extracellular]
   Genes: KLMA_50233

19980. antiport: H+, spermidine [e]<=>[c] (r_1499_3_rvs)
   H+ [cytoplasm] + spermidine [extracellular] → spermidine [cytoplasm] + H+ [extracellular]
   Genes: KLMA_40096

19981. antiport: H+, spermidine [e]<=>[c] (r_1499_4_rvs)
   H+ [cytoplasm] + spermidine [extracellular] → spermidine [cytoplasm] + H+ [extracellular]
   Genes: KLMA_20544

19982. antiport: H+, spermidine [e]<=>[c] (r_1499_5_rvs)
   H+ [cytoplasm] + spermidine [extracellular] → spermidine [cytoplasm] + H+ [extracellular]
   Genes: KLMA_10386

19983. symport: spermine, H+ [e]=>[c] (r_1403_1)
   H+ [extracellular] + spermine [extracellular] → H+ [cytoplasm] + spermine [cytoplasm]
   Genes: KLMA_50040

19984. antiport: spermine, H+ [e]<=>[c] (r_1506_1_rvs)
   spermine [cytoplasm] + H+ [extracellular] → H+ [cytoplasm] + spermine [extracellular]
   Genes: KLMA_10789

19985. symport: spermine, H+ [e]=>[c] (r_1403_10)
   H+ [extracellular] + spermine [extracellular] → H+ [cytoplasm] + spermine [cytoplasm]
   Genes: KLMA_20833

19986. antiport: spermine, H+ [e]<=>[c] (r_1506_2_rvs)
   spermine [cytoplasm] + H+ [extracellular] → H+ [cytoplasm] + spermine [extracellular]
   Genes: KLMA_50233

19987. symport: spermine, H+ [e]=>[c] (r_1403_11)
   H+ [extracellular] + spermine [extracellular] → H+ [cytoplasm] + spermine [cytoplasm]
   Genes: KLMA_50637

19988. antiport: spermine, H+ [e]<=>[c] (r_1506_3_rvs)
   spermine [cytoplasm] + H+ [extracellular] → H+ [cytoplasm] + spermine [extracellular]
   Genes: KLMA_40096

19989. symport: spermine, H+ [e]=>[c] (r_1403_12)
   H+ [extracellular] + spermine [extracellular] → H+ [cytoplasm] + spermine [cytoplasm]
   Genes: KLMA_10106

19990. antiport: spermine, H+ [e]<=>[c] (r_1506_4_rvs)
   spermine [cytoplasm] + H+ [extracellular] → H+ [cytoplasm] + spermine [extracellular]
   Genes: KLMA_20544

19991. symport: spermine, H+ [e]=>[c] (r_1403_13)
   H+ [extracellular] + spermine [extracellular] → H+ [cytoplasm] + spermine [cytoplasm]
   Genes: KLMA_60074

19992. antiport: spermine, H+ [e]<=>[c] (r_1506_5_rvs)
   spermine [cytoplasm] + H+ [extracellular] → H+ [cytoplasm] + spermine [extracellular]
   Genes: KLMA_10386

19993. symport: spermine, H+ [e]=>[c] (r_1403_14)
   H+ [extracellular] + spermine [extracellular] → H+ [cytoplasm] + spermine [cytoplasm]
   Genes: KLMA_10394

19994. symport: spermine, H+ [e]=>[c] (r_1403_15)
   H+ [extracellular] + spermine [extracellular] → H+ [cytoplasm] + spermine [cytoplasm]
   Genes: KLMA_10071

19995. symport: spermine, H+ [e]=>[c] (r_1403_16)
   H+ [extracellular] + spermine [extracellular] → H+ [cytoplasm] + spermine [cytoplasm]
   Genes: KLMA_80054

19996. symport: spermine, H+ [e]=>[c] (r_1403_17)
   H+ [extracellular] + spermine [extracellular] → H+ [cytoplasm] + spermine [cytoplasm]
   Genes: KLMA_30509

19997. symport: spermine, H+ [e]=>[c] (r_1403_18)
   H+ [extracellular] + spermine [extracellular] → H+ [cytoplasm] + spermine [cytoplasm]
   Genes: KLMA_10107

19998. symport: spermine, H+ [e]=>[c] (r_1403_19)
   H+ [extracellular] + spermine [extracellular] → H+ [cytoplasm] + spermine [cytoplasm]
   Genes: KLMA_30073

19999. symport: spermine, H+ [e]=>[c] (r_1403_2)
   H+ [extracellular] + spermine [extracellular] → H+ [cytoplasm] + spermine [cytoplasm]
   Genes: KLMA_70214

20000. symport: spermine, H+ [e]=>[c] (r_1403_20)
   H+ [extracellular] + spermine [extracellular] → H+ [cytoplasm] + spermine [cytoplasm]
   Genes: KLMA_30017

20001. symport: spermine, H+ [e]=>[c] (r_1403_21)
   H+ [extracellular] + spermine [extracellular] → H+ [cytoplasm] + spermine [cytoplasm]
   Genes: KLMA_60221

20002. symport: spermine, H+ [e]=>[c] (r_1403_22)
   H+ [extracellular] + spermine [extracellular] → H+ [cytoplasm] + spermine [cytoplasm]
   Genes: KLMA_50232

20003. symport: spermine, H+ [e]=>[c] (r_1403_23)
   H+ [extracellular] + spermine [extracellular] → H+ [cytoplasm] + spermine [cytoplasm]
   Genes: KLMA_30352

20004. symport: spermine, H+ [e]=>[c] (r_1403_24)
   H+ [extracellular] + spermine [extracellular] → H+ [cytoplasm] + spermine [cytoplasm]
   Genes: KLMA_50507

20005. symport: spermine, H+ [e]=>[c] (r_1403_25)
   H+ [extracellular] + spermine [extracellular] → H+ [cytoplasm] + spermine [cytoplasm]
   Genes: KLMA_10532